Amino acid metabolism: Proline and Arginine metabolism in an organism that the file does not name
Subsystem of Published model iRC1080, a genome-scale metabolic model of an organism that the file does not name. It holds 1 reaction and 9 genes.
The model file names no subsystems; reactions are grouped by the subsystem or pathway that their identifiers have in BiGG, VMH, KEGG or MetaCyc, so a group may be only a fragment of its pathway.

1. prolyl 4-hydroxylase (PROAKGOX1), EC 1.14.11, 1.14.11.2
   2-Oxoglutarate + O2 + L-Proline → trans-4-Hydroxy-L-proline (protein-linked) + CO2 + Succinate  (cytosol)
   Genes: CRv4_Au5.s1.g1265.t1 or CRv4_Au5.s10.g503.t1 or CRv4_Au5.s10.g832.t1 or CRv4_Au5.s11.g2702.t1 or CRv4_Au5.s2.g8491.t1 or CRv4_Au5.s3.g10359.t2 or CRv4_Au5.s3.g11339.t1 or CRv4_Au5.s5.g12237.t1 or CRv4_Au5.s8.g14848.t1